Carbon fixation in photosynthetic organisms in Lacticaseibacillus rhamnosus
Subsystem of Lactobacillus rhamnosus strain 870_LRHA (Tjmoutinho/Lactobacillus), a genome-scale metabolic model of Lacticaseibacillus rhamnosus. It holds 3 reactions and 7 genes.
The model file names no subsystems; reactions are grouped by the subsystem or pathway that their identifiers have in BiGG, VMH, KEGG or MetaCyc, so a group may be only a fragment of its pathway.

1. Sedoheptulose 1,7-bisphosphate D-glyceraldehyde-3-phosphate-lyase (rxn01334_c), EC 4.1.2.-, 4.1.2.13
   Sedoheptulose 1,7-bisphosphate <-> Glycerone-phosphate + D-Erythrose4-phosphate  (cytosol)
   Genes: 47715__SBML_DOTlSBML_DOT__peg_._1009 or 47715__SBML_DOTlSBML_DOT__peg_._1829 or 47715__SBML_DOTlSBML_DOT__peg_._2166 or 47715__SBML_DOTlSBML_DOT__peg_._648

2. Sedoheptulose 1,7-bisphosphate 1-phosphohydrolase (rxn01345_c), EC 3.1.3.11, 3.1.3.37
   H2O + Sedoheptulose 1,7-bisphosphate -> Phosphate + Sedoheptulose7-phosphate  (cytosol)
   Genes: 47715__SBML_DOTlSBML_DOT__peg_._2999 or 47715__SBML_DOTlSBML_DOT__peg_._3036

3. D-fructose-6-phosphate D-erythrose-4-phosphate-lyase (adding phosphate; acetyl-phosphate-forming) (rxn00548_c), EC 4.1.2.22
   Phosphate + D-fructose-6-phosphate -> H2O + Acetylphosphate + D-Erythrose4-phosphate  (cytosol)
   Genes: 47715__SBML_DOTlSBML_DOT__peg_._437

Genes: 47715__SBML_DOTlSBML_DOT__peg_._1009, 47715__SBML_DOTlSBML_DOT__peg_._1829, 47715__SBML_DOTlSBML_DOT__peg_._2166, 47715__SBML_DOTlSBML_DOT__peg_._648, 47715__SBML_DOTlSBML_DOT__peg_._2999, 47715__SBML_DOTlSBML_DOT__peg_._3036, 47715__SBML_DOTlSBML_DOT__peg_._437